iCN718 strain model 509173.8: Reactions with no subsystem
Organism: Acinetobacter baumannii strain 509173.8
67 reactions and 29 genes.

reaction | equation | compartment | EC | gene rule | PMID
MAN1PT: Mannose 1 phosphate guanylyltransferase | GTP C10H12N5O14P3 + H+ + D-Mannose 1-phosphate <-> GDP-D-mannose + Diphosphate | cytosol | 2.7.7.13 | - | -
EXOPOLYS | 2.794 DTDP-L-rhamnose + 0.265 GDP-D-mannose + 2.117 D-Glucose -> 2.794 DTDP C10H13N2O11P2 + 0.265 UDP C9H11N2O12P2 | cytosol | - | - | -
UMPK: UMP kinase | ATP C10H12N5O13P3 + UMP C9H11N2O9P <-> ADP C10H12N5O10P2 + UDP C9H11N2O12P2 | cytosol | 2.7.4.14, 2.7.4.22, 2.7.4.4 | ABAYE2062 or ABAYE1577 | -
HPYRI: Hydroxypyruvate isomerase | Hydroxypyruvate <-> 2-Hydroxy-3-oxopropanoate | cytosol | 5.3.1.22 | ABAYE3188 | -
ASPO1: L-aspartate oxidase | L-Aspartate + H2O + O2 -> Hydrogen peroxide + Ammonium + Oxaloacetate | cytosol | 1.4.3.16, 1.4.3.2 | ABAYE0935 | -
CPPPGO: Coproporphyrinogen oxidase (O2 required) | Coproporphyrinogen III + 2 H+ + O2 -> 2 CO2 + 2 H2O + Protoporphyrinogen IX | cytosol | 1.3.3.3 | ABAYE0378 | -
ACtr: Acetate transporter | Acetate [extracellular space] -> Acetate [cytosol] | several | - | - | -
PIt: Inorganic phosphate exchange, diffusion | Phosphate [cytosol] -> Phosphate [extracellular space] | several | - | ABAYE2820 | -
DDPGA: 2-dehydro-3-deoxy-phosphogluconate aldolase | 4 Hydroxy 2 oxoglutarate C5H4O6 <-> Glyoxylate + Pyruvate | cytosol | 4.1.3.16, 4.1.3.42 | ABAYE3280 | -
GLYCLTDx: Glycolate dehydrogenase (NAD) | Glyoxylate + H+ + NADH <-> Glycolate C2H3O3 + NAD+ | cytosol | 1.1.1.26, 1.1.1.29, 1.1.1.79 | - | -
GLYCLTDy: Glycolate dehydrogenase (NADP) | Glyoxylate + H+ + NADPH <-> Glycolate C2H3O3 + NADP+ | cytosol | 1.1.1.79 | - | -
MCITL2: Methylisocitrate lyase | Methylisocitrate <-> Pyruvate + Succinate | cytosol | 4.1.3.30 | ABAYE3793 | -
ACLSb: Acetolactate synthase (step 2) | 2-(alpha-Hydroxyethyl)thiamine diphosphate + Pyruvate -> (S)-2-Acetolactate + Thiamine diphosphate | cytosol | - | (ABAYE2836 or ABAYE3239 or ABAYE3240) or ABAYE1030 or ABAYE0157 or (ABAYE1947 and ABAYE1948) | -
PDC | 2-(alpha-Hydroxyethyl)thiamine diphosphate <-> Acetaldehyde + Thiamine diphosphate | cytosol | - | ABAYE1030 | -
GGTP1 | 5-l-glutamyl-peptide + Taurine C2H7NO3S -> 5-l-glutamyl-taurine + Peptide | cytosol | - | ABAYE2905 | -
GGTP2 | 5-l-glutamyl-peptide + Se-methylselenocysteine -> Gamma-gamma-se-methylselenocysteine + Peptide | cytosol | - | ABAYE2905 | -
HBCHLR: (3R)-3-Hydroxybutanoyl-CoA hydro-lyase | (R)-3-Hydroxybutyryl-CoA <-> Crotonoyl-CoA + H2O | cytosol | 4.2.1.55 | ABAYE2836 or ABAYE3239 or ABAYE3240 | -
VALTA: Valine transaminase | 2-Oxoglutarate + L-Valine <-> 3-Methyl-2-oxobutanoate + L-Glutamate | cytosol | 2.6.1.42, 2.6.1.6 | ABAYE0483 | -
PROTEIN | 0.488 L-Alanine + 0.281 L-Arginine + 0.229 L-Asparagine + 0.229 L-Aspartate + 40 ATP C10H12N5O13P3 + 0.087 L-Cysteine + 0.25 L-Glutamine + 0.25 L-Glutamate + 0.582 Glycine + 0.09 L-Histidine + 0.276 L-Isoleucine + 0.428 L-Leucine + 0.326 L-Lysine + 0.146 L-Methionine + 0.176 L-Phenylalanine + 0.21 L-Proline + 0.205 L-Serine + 0.241 L-Threonine + 0.054 L-Tryptophan + 0.131 L-Tyrosine + 0.402 L-Valine -> 40 ADP C10H12N5O10P2 + 40 Phosphate + protein | cytosol | - | - | -
MTAM_1 | 5-Formyltetrahydrofolate + 2 H+ <-> H2O + 5,10-Methenyltetrahydrofolate | cytosol | - | - | -
NAt: Sodium transport (uniport) | Sodium [extracellular space] <-> Sodium [cytosol] | several | - | - | -
O2t: O2 transport  diffusion | O2 [extracellular space] <-> O2 [cytosol] | several | - | - | -
UDCPDPS: Undecaprenyl diphosphate synthase | Farnesyl diphosphate + 8 Isopentenyl diphosphate -> 8 Diphosphate + Undecaprenyl diphosphate | cytosol | 2.5.1, 2.5.1.31, 2.5.1. | - | -
CDPMEK: 4-(cytidine 5'-diphospho)-2-C-methyl-D-erythritol kinase | 4-(cytidine 5'-diphospho)-2-C-methyl-D-erythritol + ATP C10H12N5O13P3 -> 2-phospho-4-(cytidine 5'-diphospho)-2-C-methyl-D-erythritol + ADP C10H12N5O10P2 + H+ | cytosol | 2.7.1.148 | - | -
IPDDI: Isopentenyl-diphosphate D-isomerase | Isopentenyl diphosphate -> Dimethylallyl diphosphate | cytosol | 5.3.3.2 | - | -
DMPPS: 1-hydroxy-2-methyl-2-(E)-butenyl 4-diphosphate reductase (dmpp) | 1-hydroxy-2-methyl-2-(E)-butenyl 4-diphosphate + H+ + NADH -> Dimethylallyl diphosphate + H2O + NAD+ | cytosol | 1.17.1.2 | - | -
ATPS4r: ATP synthase (four protons for one ATP) | ADP C10H12N5O10P2 [cytosol] + 4 H+ [extracellular space] + Phosphate [cytosol] <-> ATP C10H12N5O13P3 [cytosol] + H2O [cytosol] + 3 H+ [cytosol] | several | 3.6.3.14 | - | -
PYR5CD2 | 1-Pyrroline-5-carboxylate + 2 H2O + NADP+ -> L-Glutamate + H+ + NADH | cytosol | - | - | -
ARAB_Lt: L arabinoase extracellular transport | L-Arabinose [extracellular space] -> L-Arabinose [cytosol] | several | - | - | -
GALabc: D-galactose transport via ABC system | ATP C10H12N5O13P3 [cytosol] + D-Galactose [extracellular space] + H2O [cytosol] -> ADP C10H12N5O10P2 [cytosol] + D-Galactose [cytosol] + H+ [cytosol] + Phosphate [cytosol] | several | 3.6.3.17 | - | -
MANabc: Mannose transport via ABC transporter | ATP C10H12N5O13P3 [cytosol] + H2O [cytosol] + D-Mannose [extracellular space] -> ADP C10H12N5O10P2 [cytosol] + H+ [cytosol] + D-Mannose [cytosol] + Phosphate [cytosol] | several | - | - | -
GLYCt: Glycerol transport via channel | Glycerol [cytosol] -> Glycerol [extracellular space] | several | - | - | -
XYLt: D xylose reversible transport | D-Xylose [extracellular space] -> D-Xylose [cytosol] | several | - | - | -
RIBabc: D-ribose transport via ABC system | ATP C10H12N5O13P3 [cytosol] + H2O [cytosol] + D-Ribose [extracellular space] -> ADP C10H12N5O10P2 [cytosol] + H+ [cytosol] + Phosphate [cytosol] + D-Ribose [cytosol] | several | 3.6.3.17 | - | -
RMNabc: L-rhamnose transport (ATP-dependent) | ATP C10H12N5O13P3 [cytosol] + H2O [cytosol] + L-Rhamnose [extracellular space] -> ADP C10H12N5O10P2 [cytosol] + H+ [cytosol] + Phosphate [cytosol] + L-Rhamnose [cytosol] | several | - | - | -
ASPDTDe: D-aspartate transport, extracellular | D-Aspartate [cytosol] -> D-Aspartate [extracellular space] | several | - | - | -
MALTTRabc: Maltotriose transport via ABC system | ATP C10H12N5O13P3 [cytosol] + H2O [cytosol] + Maltotriose C18H32O16 [extracellular space] -> ADP C10H12N5O10P2 [cytosol] + H+ [cytosol] + Maltotriose C18H32O16 [cytosol] + Phosphate [cytosol] | several | 3.6.3 | - | -
INSTabc: Inositol transport in via ABC transport | ATP C10H12N5O13P3 [cytosol] + H2O [cytosol] + Myo-Inositol [extracellular space] -> ADP C10H12N5O10P2 [cytosol] + H+ [cytosol] + Myo-Inositol [cytosol] + Phosphate [cytosol] | several | - | - | -
PPAt6: Propionate transport inout via proton symport | H+ [extracellular space] + Propionate (n-C3:0) [extracellular space] -> H+ [cytosol] + Propionate (n-C3:0) [cytosol] | several | - | - | -
MAL_Dt2: D malate transport in via proton symport | H+ [extracellular space] + D-Malate [extracellular space] -> H+ [cytosol] + D-Malate [cytosol] | several | - | - | -
PYRt2: Pyruvate transport in via proton symport | H+ [extracellular space] + Pyruvate [extracellular space] -> H+ [cytosol] + Pyruvate [cytosol] | several | - | - | -
LACLt2 | L-Lactate [extracellular space] <-> L-Lactate [cytosol] | several | - | ABAYE3799 | -
2OBUT_Et: 2-Oxobutanoate transport (transport mechanism unknown - evidence from biolog data) | 2-Oxobutanoate [extracellular space] <-> 2-Oxobutanoate [cytosol] | several | - | - | -
OBTFL: 2-Oxobutanoate formate lyase | 2-Oxobutanoate + CoA -> Formate + Propanoyl-CoA | cytosol | 2.3.1, 2.3.1.54 | - | -
GART: GAR transformylase-T | ATP C10H12N5O13P3 + Formate + N1-(5-Phospho-D-ribosyl)glycinamide -> ADP C10H12N5O10P2 + N2-Formyl-N1-(5-phospho-D-ribosyl)glycinamide + H+ + Phosphate | cytosol | 2.1.2, 2.1.2.- | ABAYE2179 | -
FGFT | N2-Formyl-N1-(5-phospho-D-ribosyl)glycinamide + 3 H+ + 5,6,7,8-Tetrahydrofolate -> N1-(5-Phospho-D-ribosyl)glycinamide + H2O + 5,10-Methenyltetrahydrofolate | cytosol | - | ABAYE0888 or ABAYE2179 | -
PUNP1: Purine-nucleoside phosphorylase (Adenosine) | Adenosine + Phosphate <-> Adenine + Alpha-D-Ribose 1-phosphate | cytosol | 2.4.2.1 | ABAYE0062 | -
GLYO1: Glycine oxidase | Glycine + H2O + O2 -> Glyoxylate + Hydrogen peroxide + Ammonium | cytosol | 1.4.3.19, 1.4.3.3 | ABAYE2910 | -
HPOXR | 2 Hydrogen peroxide -> 2 H2O + 2 O2 | cytosol | - | - | -
MCA: Methyl cis aconitase | 2-Methylcitrate -> Methylisocitrate | cytosol | - | - | -
OCDOR: 3-oxopropionyl-CoA:NAD+ oxidoreductase | H+ + Malonyl CoA C24H33N7O19P3S + NADPH -> 3-oxopropionyl-CoA + H2O + NADP+ | cytosol | - | - | -
HPCOR: 3-hydroxypropionyl-CoA:NADP+ oxidoreductase | 3-oxopropionyl-CoA + H+ + NADPH -> 3-Hydroxypropionyl-CoA + NADP+ | cytosol | 1.1.1.- | - | -
CITL: Citrate lyase | Citrate -> Acetate + Oxaloacetate | cytosol | 4.1.3.6 | - | -
GLCD | D-Glucose + NADP+ -> D-Gluconate + NADPH | cytosol | - | ABAYE0351 | -
ARApts | Phosphoenolpyruvate [cytosol] + D-Xylose [extracellular space] -> Pyruvate [cytosol] + D-Xylulose 5-phosphate [cytosol] | several | - | - | -
XYLpts | D-Xylose [extracellular space] -> D-Xylulose 5-phosphate [cytosol] | several | - | - | -
NARK: Nitrite transport, extracellular | Nitrite [extracellular space] -> Nitrite [cytosol] | several | - | ABAYE1150 or ABAYE1725 or ABAYE1768 or ABAYE1785 | -
DNA | 4.4 ATP C10H12N5O13P3 + 0.987 DATP C10H12N5O12P3 + 0.631 DCTP C9H12N3O13P3 + 0.631 DGTP C10H12N5O13P3 + 0.987 DTTP C10H13N2O14P3 -> 4.4 ADP C10H12N5O10P2 + 4.4 Phosphate + 3.237 Diphosphate | cytosol | - | - | -
DNADRAIN: Dna sink transport reaction | -> | several | - | - | -
RNA | 2.045 ATP C10H12N5O13P3 + 0.686 CTP C9H12N3O14P3 + 0.92 GTP C10H12N5O14P3 + 0.689 UTP C9H11N2O15P3 -> 1.25 ADP C10H12N5O10P2 + 1.25 Phosphate + 3.091 Diphosphate + RNA c | cytosol | - | - | -
CAV | 0.163 CoA + 0.159 FAD + 0.274 FMN C17H19N4O9P + 0.405 Menaquinone 8 + 0.188 NAD+ + 0.168 NADP+ + 0.739 Pyridoxine + 0.281 5,6,7,8-Tetrahydrofolate -> Cav c | cytosol | - | - | -
PHOSPHOLIPID | 0.12 2-Acyl-sn-glycero-3-phosphoethanolamine (n-C16:0) + 0.168 Cardiolipin (tetrahexadecanoyl, n-C16:0) + 0.548 Phosphatidylethanolamine (dihexadecanoyl, n-C16:0) + 0.302 Phosphatidylglycerol (dihexadecanoyl, n-C16:0) -> Phospholipid c | cytosol | - | - | -
LIPIDS | 0.157 Beta hydroxy dodecanoic acid + 0.058 Decanoyl acyl carrier protein + 0.185 Dodecanoyl-ACP + 0.067 Heptadecanoyl-ACP + 0.06 Heptadecenoyl-ACP + 1.082 Hexanoyl acyl carrier protein + 0.74 Hexadecenoyl-ACP + 0.032 Octanoyl acyl carrier protein + 1.443 Octadecenoyl-ACP + 0.012 Pentadecanoyl-ACP + 0.013 Tetradecanoyl-ACP -> 3.692 Acyl carrier protein + Lipids c | cytosol | - | - | -
LPS_1 | 0.079 Beta hydroxy dodecanoic acid + 0.071 Beta hydroxy tetradecanoic acid + 0.037 Dodecanoyl-ACP + 0.018 DTDP-L-rhamnose + 0.821 D-Glucose + 0.014 Hexanoyl acyl carrier protein + 0.182 3-Deoxy-D-manno-2-octulosonate + 0.009 Octanoyl acyl carrier protein + 0.008 Octadecenoyl-ACP + 0.255 UDP N acetyl D galactosamine C17H25N3O17P2 + 0.365 UDP-N-acetyl-D-glucosamine + 0.656 UDPgalactose -> 0.068 Acyl carrier protein + 0.068 DTDP C10H13N2O11P2 + Lps c + 1.276 UDP C9H11N2O12P2 | cytosol | - | - | -
MHPGLUT2: 5-methyltetrahydropteroyltriglutamate methyltransferase | S-Adenosyl-L-homocysteine + H+ + 5 Methyltetrahydropteroyltri L glutamate C25H36N8O12 -> S-Adenosyl-L-methionine + Tetrahydropteroyltri L glutamate C24H34N8O12 | cytosol | - | - | -
ABAH | 2-Octaprenyl-3-methyl-6-methoxy- 1,4-benzoquinol + S-Adenosyl-L-methionine <-> S-Adenosyl-L-homocysteine + H+ + Ubiquinone-8 | cytosol | - | ABAYE3834 | -
HCYSMT: Homocysteine S-methyltransferase | S-Adenosyl-L-methionine + L-Homocysteine -> S-Adenosyl-L-homocysteine + H+ + L-Methionine | cytosol | 2.1.1, 2.1.1.10 | ABAYE2871 | -